Phosphatidylethanolamine Biosynthesis PE(22:2(13Z,16Z)/22:0) (SMP0167078)

Organism: Rattus norvegicus
Category: Metabolite Pathway / Metabolic
Propagated by homology from SMP0015713

Description:
Phosphatidylethanolamines (PE) are a class of phospholipids that incorporate a phosphoric acid headgroup into a diacylglycerol backbone. They are the second most abundant phospholipid in eukaryotic cell membranes, and contrary to phosphatidylcholine, it is concentrated with phosphatidylserine in the cell membrane's inner leaflet. In Homo sapiens, there exist two phosphatidylethanolamine biosynthesis pathways. In the visualization, all enzymes that are dark green in colour are membrane-localized. The first pathway synthesizes phosphatidylethanolamine from ethanolamine via the Kennedy pathway. First, the cytosol-localized enzyme choline/ethanolamine kinase catalyzes the conversion of choline into phosphocholine. Second, choline-phosphate cytidylyltransferase, localized to the endoplasmic reticulum membrane, catalyzes the conversion of phosphocholine to CDP-choline. Last, choline/ethanolaminephosphotransferase catalyzes phosphatidylcholine biosynthesis from CDP-choline. It requires either magnesium or manganese ions as cofactors. Phosphatidylethanolamine is also synthesized from phosphatidylserine at the mitochondrial inner membrane by phosphatidylserine decarboxylase. Phosphatidylserine, itself, is synthesized using a base-exchange reaction with phosphatidylcholine. This reaction is catalyzed by phosphatidylserine synthase which is located in the endoplasmic reticulum membrane.

References:
PMID 15057822, PMID 15632090, PMID 22673903